Organism: Saccharomyces cerevisiae
Category: Metabolite Pathway / Metabolic

Summary:
The biosynthesis of cardiolipin (CL) begins in the endoplasmic reticulum. Glycerone phosphate interacts with an NADPH resulting in the release of NADP and glycerol 3-phosphate. Glycerol 3-phosphate reacts with glycerol-3-phosphate O-acyltransferase resulting in the release of 1-acyl-sn-glycerol 3-phosphate (lysophosphatidic acid or LysoPA). The resulting compound reacts with an acyl-CoA via lysophosphatidate acyltransferase, resulting in the release of a phosphatidic acid (PA or 1,2-diacyl-sn-glycerol 3-phosphate). Phosphatidic acid is transported to the mitochondrial outer membrane. Once in, it gets transported into the mitochondrial inner membrane. The phosphatidic acid reacts with cytidine triphosphate through a phosphatidate cytidyltransferase resulting in the release of a CDP-diacylglycerol (CDP-DG). The resulting compound reacts with a glycerol 3-phosphate through a CDP-diacylglycerol-glycerol-3-phosphate 3-phosphatidyltransferase resulting in the release of cytidine monophosphate and phosphatidylglycerophosphate (PGP). PGP reacts with phosphatidylglycerophosphatase GEP4 resulting in the release of phosphatidylglycerol (PG). PG reacts with a CDP-DG through a cardiolipin synthase resulting in the release of CL and cytidine monophosphate. Cardiolipin remodelling begins with the removal of an acyl chain to form 1-monolysocardiolipin (1-MLCL) via the lipase Cld1p. This is followed by the enzyme Taz1p transferring an acyl chain from a phospholipid (e.g. phosphatidylcholine) to reform cardiolipin.

Steps:
1. Hydrogen Ion + Glycerone phosphate + NADPH => NADP + Glycerol 3-phosphate
2. (2E)-Hexadecenoyl-CoA + Glycerol 3-phosphate => Coenzyme A + 1-palmitoylglycerol 3-phosphate; enzyme: Glycerol-3-phosphate O-acyltransferase (GPT2, SCT1)
3. Palmityl-CoA + 1-palmitoylglycerol 3-phosphate => Coenzyme A + PA(14:1(11Z)/15:1(9Z)); enzyme: oleoyl-CoA: lysophosphatidate acyltransferase (LOA1, ALE1, TGL4, SLC1, TGL5)
4. Transport: PA(14:1(11Z)/15:1(9Z)) [Mitochondrial Outer Membrane] => PA(14:1(11Z)/15:1(9Z)) [Inner Membrane]; transporter: Ups1/Mdm35p heterodimer (UPS1, MDM35)
5. Transport: PA(14:1(11Z)/15:1(9Z)) [Endoplasmic Reticulum] => PA(14:1(11Z)/15:1(9Z)) [Mitochondrial Outer Membrane]; transporter: ERMES COMPLEX (MMM1, MDM12, MDM10, MDM34)
6. PA(14:1(11Z)/15:1(9Z)) + Cytidine triphosphate + Hydrogen Ion => CDP-DG(14:1(11Z)/15:1(9Z)) + Pyrophosphate; enzyme: Phosphatidate cytidylyltransferase (CDS1, TAM41); EC 2.7.7.41
7. CDP-DG(14:1(11Z)/15:1(9Z)) + Glycerol 3-phosphate => Cytidine monophosphate + PGP(16:0/16:0) + Hydrogen Ion; enzyme: CDP-diacylglycerol--glycerol-3-phosphate 3-phosphatidyltransferase (PGS1); EC 2.7.8.5
8. Water + PGP(16:0/16:0) => PG(16:0/16:0) + Phosphate; enzyme: Phosphatidylglycerophosphatase GEP4, mitochondrial (GEP4); EC 3.1.3.27
9. PG(16:0/16:0) + CDP-DG(16:1(9Z)/27:1(9Z)) => Cytidine monophosphate + Hydrogen Ion + CL(14:1(11Z)/15:1(9Z)/16:1(9Z)/27:1(9Z)); enzyme: Cardiolipin synthase (CMP-forming) (CRD1); EC 2.7.8.41
10. CL(14:1(11Z)/15:1(9Z)/16:1(9Z)/27:1(9Z)) => CL(14:1(11Z)/15:1(9Z)/16:1(9Z)/27:1(9Z)) (the change is not specified)
11. CL(14:1(11Z)/15:1(9Z)/16:1(9Z)/27:1(9Z)) => 1-MLCL(0:0/16:0/16:0/16:0); enzyme: lipase Cldp1 (CENPK1137D_3078)
12. 1-MLCL(0:0/16:0/16:0/16:0) => 2-MLCL(16:0/16:0/16:0/0:0)
13. 2-MLCL(16:0/16:0/16:0/0:0) => 2-MLCL(16:0/16:0/16:0/0:0) (the change is not specified)
14. 2-MLCL(16:0/16:0/16:0/0:0) => CL(14:1(11Z)/15:1(9Z)/16:1(9Z)/27:1(9Z)); enzyme: transacylase Taz1p (CENPK1137D_1833)

Proteins:
Glycerol-3-phosphate O-acyltransferase 2 (GPT2, P36148); Glycerol-3-phosphate O-acyltransferase 1 (SCT1, P32784); acyl-CoA:lyso-phospholipid acyltransferase (ALE1, Q08548); Probable 1-acyl-sn-glycerol-3-phosphate acyltransferase (SLC1, P33333); Lipase 4 (TGL4, P36165); Lysophosphatidic acid:oleoyl-CoA acyltransferase 1 (LOA1, Q06508); Lipase 5 (TGL5, Q12043); CDP-diacylglycerol--glycerol-3-phosphate 3-phosphatidyltransferase (PGS1, P25578); Phosphatidate cytidylyltransferase, mitochondrial (TAM41, P53230); Phosphatidylglycerophosphatase GEP4, mitochondrial (GEP4, P38812); Protein UPS1, mitochondrial (UPS1, Q05776); Mitochondrial distribution and morphology protein 34 (MDM34, P53083); Phosphatidate cytidylyltransferase (CDS1, P38221); Mitochondrial distribution and morphology protein 35 (MDM35, O60200); Maintenance of mitochondrial morphology protein 1 (MMM1, P41800); Mitochondrial distribution and morphology protein 10 (MDM10, P18409); Mitochondrial distribution and morphology protein 12 (MDM12, Q92328); Cardiolipin synthase (CMP-forming) (CRD1, Q07560); lipase Cldp1 (CENPK1137D_3078, N1P9W4); transacylase Taz1p (CENPK1137D_1833, N1NWI7)

Metabolites:
(2E)-Hexadecenoyl-CoA; 1-MLCL(0:0/16:0/16:0/16:0); 1-palmitoylglycerol 3-phosphate; 2-MLCL(16:0/16:0/16:0/0:0); CDP-DG(14:1(11Z)/15:1(9Z)); CDP-DG(16:1(9Z)/27:1(9Z)); CL(14:1(11Z)/15:1(9Z)/16:1(9Z)/27:1(9Z)); Coenzyme A; Cytidine monophosphate; Cytidine triphosphate; Glycerol 3-phosphate; Glycerone phosphate; Hydrogen Ion; NADP; NADPH; PA(14:1(11Z)/15:1(9Z)); PG(16:0/16:0); PGP(16:0/16:0); Palmityl-CoA; Phosphate; Pyrophosphate; Water

References:
PMID 8196651, PMID 7961476, PMID 15210723, PMID 7476212, PMID 8789261, PMID 9169874, PMID 11544256, PMID 8196765, PMID 24374639, PMID 7608137, PMID 1332308, PMID 8972579, PMID 8203164

Pathway: Cardiolipin Biosynthesis CL(14:1(11Z)/15:1(9Z)/16:1(9Z)/27:1(9Z)) (SMP0009087, PW009945)